Valine, leucine and isoleucine degradation in Lactobacillus kalixensis DSM 16043
Subsystem of Lactobacillus kalixensis DSM 16043 (Bhagyasri20/ScRNA_seq), a genome-scale metabolic model of Lactobacillus kalixensis DSM 16043. It holds 3 reactions and 1 gene.
The model file names no subsystems; reactions are grouped by the subsystem or pathway that their identifiers have in BiGG, VMH, KEGG or MetaCyc, so a group may be only a fragment of its pathway.

reaction | equation | compartment | EC | gene rule | PMID
2-oxoisovalerate dehydrogenase (acylating; 4-methyl-2-oxopentaoate) | 4-methyl-2-oxopentanoate + Coenzyme A + Nicotinamide adenine dinucleotide ⇌ Carbon dioxide + Isovaleryl-CoA + Nicotinamide adenine dinucleotide - reduced | cytosol | 1.2.1, 1.2.1.25 | - | -
2-oxoisovalerate dehydrogenase (acylating; 3-methyl-2-oxopentanoate) | 3-methyl-2-oxopentanoate + Coenzyme A + Nicotinamide adenine dinucleotide → (R)2-methylbutyrylCoA + Carbon dioxide + Nicotinamide adenine dinucleotide - reduced | cytosol | 1.2.1, 1.2.1.25 | - | -
2-Methylacetyl-CoA thiolase | 2-methylacetoacetyl-CoA(4-) + Coenzyme A → Acetyl-CoA + Propionyl-CoA | cytosol | 2.3.1.16, 2.3.1.9 | FC46_RS02140 | -